Urea cycle in Helicobacter pylori Hp M3
Subsystem of AGORA2 Helicobacter pylori Hp M3, a genome-scale metabolic model of Helicobacter pylori Hp M3, version 2.01. It holds 5 reactions and 7 genes.
Reactions are grouped by the subsystem they have in other AGORA2 strains.

1. Arginase, EC 3.5.3.1
   L-arginine + H2O -> Ornithine + Urea  (cytoplasm)
   Genes: WP_000604480.1 or AYS18_RS00535
   Rhea 20572; KEGG R00551; MetaNetX MNXR95945

2. Glycine Amidinotransferase, Cytosolic, EC 2.1.4.1
   L-arginine + Glycine <-> guanidinoacetic acid + Ornithine  (cytoplasm)
   Genes: WP_001155081.1 or AYS18_RS00285
   MetaNetX MNXR100312

3. Ornithine Decarboxylase, EC 4.1.1.17
   H+ + Ornithine -> CO2 + Putrescine  (cytoplasm)
   Genes: WP_000483628.1 or AYS18_RS02315
   Rhea 22967; KEGG R00670; MetaNetX MNXR102209

4. Spermidine Synthase, EC 2.5.1.16
   S-Adenosylmethioninamine + Putrescine -> 5-Methylthioadenosine + H+ + Spermidine  (cytoplasm)
   Genes: AYS18_RS04915
   KEGG R01920; MetaNetX MNXR95860

5. L-Glutamate 5-Semialdehyde Dehydratase (Spontaneous)
   L-Glutamate 5-semialdehyde -> 1-Pyrroline-5-carboxylate + H2O + H+  (cytoplasm)
   Rhea 28237; KEGG R03314; MetaNetX MNXR99897

Genes: WP_000604480.1, AYS18_RS00535, WP_001155081.1, AYS18_RS00285, WP_000483628.1, AYS18_RS02315, AYS18_RS04915